One subsystem of gapfilled_cpd00345_c0 (C-CoMP-STC/GEM-mit1002), a genome-scale metabolic model of an organism or community that the file does not name: 12 reactions and 17 genes.
The model file names no subsystems; reactions are grouped by the subsystem or pathway that their identifiers have in BiGG, VMH, KEGG or MetaCyc, so a group may be only a fragment of its pathway.

1. Octanoyl-CoA:oxygen 2-oxidoreductase, EC 1.3.3.6, 1.3.99.-, 1.3.99.13
   FAD + H+ + Octanoyl-CoA <=> FADH2 + (2E)-Octenoyl-CoA  (cytosol)
   Genes: 2137 or 2784 or 1683 or 2233 or 2818 or 81

2. (S)-3-Hydroxybutanoyl-CoA:NAD+ oxidoreductase, EC 1.1.1.211, 1.1.1.35
   NAD + (S)-3-Hydroxybutyryl-CoA <=> NADH + H+ + Acetoacetyl-CoA  (cytosol)
   Genes: 1681 or 1248 or 555 or 1273 or 555 or 2174 or 1681 or 1248 or 2481

3. Acetyl-CoA:acetyl-CoA C-acetyltransferase, EC 2.3.1.9
   2 Acetyl-CoA <=> CoA + Acetoacetyl-CoA  (cytosol)
   Genes: 1607 or 1682 or 554 or 1247 or 1682

4. Lauroyl-CoA:(acceptor) 2,3-oxidoreductase, EC 1.3.3.6, 1.3.99.-, 1.3.99.13
   FAD + H+ + Lauroyl-CoA <=> FADH2 + (2E)-Dodecenoyl-CoA  (cytosol)
   Genes: 2784 or 1683 or 2233 or 2818 or 81

5. Decanoyl-CoA:(acceptor) 2,3-oxidoreductase, EC 1.3.3.6, 1.3.99.-, 1.3.99.13
   FAD + H+ + Decanoyl-CoA <=> FADH2 + (2E)-Decenoyl-CoA  (cytosol)
   Genes: 2137 or 2784 or 1683 or 2233 or 2818 or 81

6. Glutaryl-CoA:(acceptor) 2,3-oxidoreductase (decarboxylating), EC 1.3.99.7
   FAD + H+ + Glutaryl-CoA => CO2 + Crotonyl-CoA + FADH2  (cytosol)
   Genes: 2784 or 1683 or 2233 or 2818 or 81

7. Butanoyl-CoA:oxygen 2-oxidoreductase, EC 1.3.3.6, 1.3.8.1, 1.3.99.-
   Crotonyl-CoA + FADH2 => FAD + H+ + Butyryl-CoA  (cytosol)
   Genes: 2784 or 1683 or 2233 or 2818 or 81 or 702

8. (S)-3-Hydroxybutanoyl-CoA hydro-lyase, EC 4.2.1.-, 4.2.1.17, 4.2.1.55
   (S)-3-Hydroxybutyryl-CoA <=> H2O + Crotonyl-CoA  (cytosol)
   Genes: 1273 or 555 or 2174 or 1681 or 1248 or 2481

9. Tetradecanoyl-CoA:(acceptor) 2,3-oxidoreductase, EC 1.3.3.6, 1.3.99.-, 1.3.99.13
   FAD + H+ + Myristoyl-CoA <=> FADH2 + (2E)-Tetradecenoyl-CoA  (cytosol)
   Genes: 2137 or 2784 or 1683 or 2233 or 2818 or 81

10. (S)-3-Hydroxybutanoyl-CoA 3-epimerase, EC 5.1.2.3
   (S)-3-Hydroxybutyryl-CoA <=> (R)-3-Hydroxybutanoyl-CoA  (cytosol)
   Genes: 1681 or 1248 or 555

11. Palmitoyl-CoA:oxygen 2-oxidoreductase, EC 1.3.3.6, 1.3.8.9, 1.3.99.-
   FAD + H+ + Palmitoyl-CoA <=> FADH2 + (2E)-Hexadecenoyl-CoA  (cytosol)
   Genes: 2137 or 2784 or 1683 or 2233 or 2818 or 81

12. Hexanoyl-CoA:(acceptor) 2,3-oxidoreductase, EC 1.3.3.6, 1.3.8.1, 1.3.99.-
   FAD + H+ + Hexanoyl-CoA <=> FADH2 + (2E)-Hexenoyl-CoA  (cytosol)
   Genes: 2137 or 2784 or 1683 or 2233 or 2818 or 81 or 702

Genes: 2137, 2784, 1683, 2233, 2818, 81, 1681, 1248, 555, 1273, 2174, 2481, 1607, 1682, 554, 1247, 702

Subsystem: Fatty Acid Degradation